EMBL GEMs Leminorella grimontii ATCC 33999 DSM 5078: Energy Metabolism
Organism: Leminorella grimontii ATCC 33999 DSM 5078
5 reactions and 7 genes.
The model file names no subsystems; reactions are grouped by the subsystem or pathway that their identifiers have in BiGG, VMH, KEGG or MetaCyc, so a group may be only a fragment of its pathway.

1. Quinon:iron(III) oxidoreductase (FERIRDe)
   2 Fe3+ [extracellular space] + Ubiquinol [cytosol] -> 2 Fe2+ [extracellular space] + 2 H+ [extracellular space] + Ubiquinone [cytosol]

2. NAD:FAD oxidoreductase (NADFADOR)
   FADH2 + 2 NAD+ + Ferredoxin (reduced form 4:2) <-> FAD + 2 NADH + Ferredoxin (oxidized form 4:2)  (cytosol)
   Genes: (WP_027274598.1 and WP_027274599.1) or (WP_027274599.1 and WP_027275399.1)

3. Cytochrome b Cytochrome c electron transfer (CYTBCYTC)
   Ferrocytochrome c C42H53FeN8O6S2 + Ferricytochrome c <-> Ferricytochrome b + Ferrocytochrome C  (cytosol)
   Genes: WP_027275888.1

4. Cytochrome b Menaquinone oxidoreductase (CYTBMQOR2pp)
   Menaquinol 8 [cytosol] + 2 Ferricytochrome b [cytosol] -> Menaquinone 8 [cytosol] + 2 H+ [periplasm] + 2 Ferrocytochrome c C42H53FeN8O6S2 [cytosol]
   Genes: WP_027274648.1

5. Hydrogenase (menaquinone8: 2 protons) (HYD2)
   2 H+ [cytosol] + H2 [cytosol] + Menaquinone 8 [cytosol] -> Menaquinol 8 [cytosol] + 2 H+ [extracellular space]
   Genes: WP_027275754.1 and WP_027275757.1

Genes: WP_027275888.1, WP_027274648.1, WP_027275754.1, WP_027275757.1, WP_027274598.1, WP_027274599.1, WP_027275399.1